The Consensus Genome-Scale Metabolic Model of Yeast (hongzhonglu/digital_cell_course): Sphingoglycolipid metabolism
Organism: Saccharomyces cerevisiae S288C
80 reactions and 2 genes.

reaction | equation | compartment | EC | gene rule | PMID
IPC synthase (PI (1-16:0, 2-16:1) ceramide-1 (C24)) | ceramide-1 (C24) [Golgi] + 1-phosphatidyl-1D-myo-inositol (1-16:0, 2-16:1) [Golgi membrane] → inositol-P-ceramide A (C24) [Golgi] + diglyceride (1-16:0, 2-16:1) [Golgi membrane] | several | 2.-.-.- | KEI1 [YDR367W] and AUR1 [YKL004W] | 18296751, 9092515
IPC synthase (PI (1-16:1, 2-16:1) ceramide-1 (C24)) | ceramide-1 (C24) [Golgi] + 1-phosphatidyl-1D-myo-inositol (1-16:1, 2-16:1) [Golgi membrane] → inositol-P-ceramide A (C24) [Golgi] + diglyceride (1-16:1, 2-16:1) [Golgi membrane] | several | 2.-.-.- | KEI1 [YDR367W] and AUR1 [YKL004W] | 18296751, 9092515
IPC synthase (PI (1-18:0, 2-16:1) ceramide-1 (C24)) | ceramide-1 (C24) [Golgi] + 1-phosphatidyl-1D-myo-inositol (1-18:0, 2-16:1) [Golgi membrane] → inositol-P-ceramide A (C24) [Golgi] + diglyceride (1-18:0, 2-16:1) [Golgi membrane] | several | 2.-.-.- | KEI1 [YDR367W] and AUR1 [YKL004W] | 18296751, 9092515
IPC synthase (PI (1-18:1, 2-16:1) ceramide-1 (C24)) | ceramide-1 (C24) [Golgi] + 1-phosphatidyl-1D-myo-inositol (1-18:1, 2-16:1) [Golgi membrane] → inositol-P-ceramide A (C24) [Golgi] + diglyceride (1-18:1, 2-16:1) [Golgi membrane] | several | 2.-.-.- | KEI1 [YDR367W] and AUR1 [YKL004W] | 18296751, 9092515
IPC synthase (PI (1-16:0, 2-18:1) ceramide-1 (C24)) | ceramide-1 (C24) [Golgi] + 1-phosphatidyl-1D-myo-inositol (1-16:0, 2-18:1) [Golgi membrane] → inositol-P-ceramide A (C24) [Golgi] + diglyceride (1-16:0, 2-18:1) [Golgi membrane] | several | 2.-.-.- | KEI1 [YDR367W] and AUR1 [YKL004W] | 18296751, 9092515
IPC synthase (PI (1-16:1, 2-18:1) ceramide-1 (C24)) | ceramide-1 (C24) [Golgi] + 1-phosphatidyl-1D-myo-inositol (1-16:1, 2-18:1) [Golgi membrane] → inositol-P-ceramide A (C24) [Golgi] + diglyceride (1-16:1, 2-18:1) [Golgi membrane] | several | 2.-.-.- | KEI1 [YDR367W] and AUR1 [YKL004W] | 18296751, 9092515
IPC synthase (PI (1-18:0, 2-18:1) ceramide-1 (C24)) | ceramide-1 (C24) [Golgi] + 1-phosphatidyl-1D-myo-inositol (1-18:0, 2-18:1) [Golgi membrane] → inositol-P-ceramide A (C24) [Golgi] + diglyceride (1-18:0, 2-18:1) [Golgi membrane] | several | 2.-.-.- | KEI1 [YDR367W] and AUR1 [YKL004W] | 18296751, 9092515
IPC synthase (PI (1-18:1, 2-18:1) ceramide-1 (C24)) | ceramide-1 (C24) [Golgi] + 1-phosphatidyl-1D-myo-inositol (1-18:1, 2-18:1) [Golgi membrane] → inositol-P-ceramide A (C24) [Golgi] + diglyceride (1-18:1, 2-18:1) [Golgi membrane] | several | 2.-.-.- | KEI1 [YDR367W] and AUR1 [YKL004W] | 18296751, 9092515
IPC synthase (PI (1-16:0, 2-16:1) ceramide-1 (C26)) | ceramide-1 (C26) [Golgi] + 1-phosphatidyl-1D-myo-inositol (1-16:0, 2-16:1) [Golgi membrane] → inositol-P-ceramide A (C26) [Golgi] + diglyceride (1-16:0, 2-16:1) [Golgi membrane] | several | 2.-.-.- | KEI1 [YDR367W] and AUR1 [YKL004W] | 18296751, 9092515
IPC synthase (PI (1-16:1, 2-16:1) ceramide-1 (C26)) | ceramide-1 (C26) [Golgi] + 1-phosphatidyl-1D-myo-inositol (1-16:1, 2-16:1) [Golgi membrane] → inositol-P-ceramide A (C26) [Golgi] + diglyceride (1-16:1, 2-16:1) [Golgi membrane] | several | 2.-.-.- | KEI1 [YDR367W] and AUR1 [YKL004W] | 18296751, 9092515
IPC synthase (PI (1-18:0, 2-16:1) ceramide-1 (C26)) | ceramide-1 (C26) [Golgi] + 1-phosphatidyl-1D-myo-inositol (1-18:0, 2-16:1) [Golgi membrane] → inositol-P-ceramide A (C26) [Golgi] + diglyceride (1-18:0, 2-16:1) [Golgi membrane] | several | 2.-.-.- | KEI1 [YDR367W] and AUR1 [YKL004W] | 18296751, 9092515
IPC synthase (PI (1-18:1, 2-16:1) ceramide-1 (C26)) | ceramide-1 (C26) [Golgi] + 1-phosphatidyl-1D-myo-inositol (1-18:1, 2-16:1) [Golgi membrane] → inositol-P-ceramide A (C26) [Golgi] + diglyceride (1-18:1, 2-16:1) [Golgi membrane] | several | 2.-.-.- | KEI1 [YDR367W] and AUR1 [YKL004W] | 18296751, 9092515
IPC synthase (PI (1-16:0, 2-18:1) ceramide-1 (C26)) | ceramide-1 (C26) [Golgi] + 1-phosphatidyl-1D-myo-inositol (1-16:0, 2-18:1) [Golgi membrane] → inositol-P-ceramide A (C26) [Golgi] + diglyceride (1-16:0, 2-18:1) [Golgi membrane] | several | 2.-.-.- | KEI1 [YDR367W] and AUR1 [YKL004W] | 18296751, 9092515
IPC synthase (PI (1-16:1, 2-18:1) ceramide-1 (C26)) | ceramide-1 (C26) [Golgi] + 1-phosphatidyl-1D-myo-inositol (1-16:1, 2-18:1) [Golgi membrane] → inositol-P-ceramide A (C26) [Golgi] + diglyceride (1-16:1, 2-18:1) [Golgi membrane] | several | 2.-.-.- | KEI1 [YDR367W] and AUR1 [YKL004W] | 18296751, 9092515
IPC synthase (PI (1-18:0, 2-18:1) ceramide-1 (C26)) | ceramide-1 (C26) [Golgi] + 1-phosphatidyl-1D-myo-inositol (1-18:0, 2-18:1) [Golgi membrane] → inositol-P-ceramide A (C26) [Golgi] + diglyceride (1-18:0, 2-18:1) [Golgi membrane] | several | 2.-.-.- | KEI1 [YDR367W] and AUR1 [YKL004W] | 18296751, 9092515
IPC synthase (PI (1-18:1, 2-18:1) ceramide-1 (C26)) | ceramide-1 (C26) [Golgi] + 1-phosphatidyl-1D-myo-inositol (1-18:1, 2-18:1) [Golgi membrane] → inositol-P-ceramide A (C26) [Golgi] + diglyceride (1-18:1, 2-18:1) [Golgi membrane] | several | 2.-.-.- | KEI1 [YDR367W] and AUR1 [YKL004W] | 18296751, 9092515
IPC synthase (PI (1-16:0, 2-16:1) ceramide-2' (C24)) | ceramide-2' (C24) [Golgi] + 1-phosphatidyl-1D-myo-inositol (1-16:0, 2-16:1) [Golgi membrane] → inositol-P-ceramide B' (C24) [Golgi] + diglyceride (1-16:0, 2-16:1) [Golgi membrane] | several | 2.-.-.- | KEI1 [YDR367W] and AUR1 [YKL004W] | 18296751, 9092515
IPC synthase (PI (1-16:1, 2-16:1) ceramide-2' (C24)) | ceramide-2' (C24) [Golgi] + 1-phosphatidyl-1D-myo-inositol (1-16:1, 2-16:1) [Golgi membrane] → inositol-P-ceramide B' (C24) [Golgi] + diglyceride (1-16:1, 2-16:1) [Golgi membrane] | several | 2.-.-.- | KEI1 [YDR367W] and AUR1 [YKL004W] | 18296751, 9092515
IPC synthase (PI (1-18:0, 2-16:1) ceramide-2' (C24)) | ceramide-2' (C24) [Golgi] + 1-phosphatidyl-1D-myo-inositol (1-18:0, 2-16:1) [Golgi membrane] → inositol-P-ceramide B' (C24) [Golgi] + diglyceride (1-18:0, 2-16:1) [Golgi membrane] | several | 2.-.-.- | KEI1 [YDR367W] and AUR1 [YKL004W] | 18296751, 9092515
IPC synthase (PI (1-18:1, 2-16:1) ceramide-2' (C24)) | ceramide-2' (C24) [Golgi] + 1-phosphatidyl-1D-myo-inositol (1-18:1, 2-16:1) [Golgi membrane] → inositol-P-ceramide B' (C24) [Golgi] + diglyceride (1-18:1, 2-16:1) [Golgi membrane] | several | 2.-.-.- | KEI1 [YDR367W] and AUR1 [YKL004W] | 18296751, 9092515
IPC synthase (PI (1-16:0, 2-18:1) ceramide-2' (C24)) | ceramide-2' (C24) [Golgi] + 1-phosphatidyl-1D-myo-inositol (1-16:0, 2-18:1) [Golgi membrane] → inositol-P-ceramide B' (C24) [Golgi] + diglyceride (1-16:0, 2-18:1) [Golgi membrane] | several | 2.-.-.- | KEI1 [YDR367W] and AUR1 [YKL004W] | 18296751, 9092515
IPC synthase (PI (1-16:1, 2-18:1) ceramide-2' (C24)) | ceramide-2' (C24) [Golgi] + 1-phosphatidyl-1D-myo-inositol (1-16:1, 2-18:1) [Golgi membrane] → inositol-P-ceramide B' (C24) [Golgi] + diglyceride (1-16:1, 2-18:1) [Golgi membrane] | several | 2.-.-.- | KEI1 [YDR367W] and AUR1 [YKL004W] | 18296751, 9092515
IPC synthase (PI (1-18:0, 2-18:1) ceramide-2' (C24)) | ceramide-2' (C24) [Golgi] + 1-phosphatidyl-1D-myo-inositol (1-18:0, 2-18:1) [Golgi membrane] → inositol-P-ceramide B' (C24) [Golgi] + diglyceride (1-18:0, 2-18:1) [Golgi membrane] | several | 2.-.-.- | KEI1 [YDR367W] and AUR1 [YKL004W] | 18296751, 9092515
IPC synthase (PI (1-18:1, 2-18:1) ceramide-2' (C24)) | ceramide-2' (C24) [Golgi] + 1-phosphatidyl-1D-myo-inositol (1-18:1, 2-18:1) [Golgi membrane] → inositol-P-ceramide B' (C24) [Golgi] + diglyceride (1-18:1, 2-18:1) [Golgi membrane] | several | 2.-.-.- | KEI1 [YDR367W] and AUR1 [YKL004W] | 18296751, 9092515
IPC synthase (PI (1-16:0, 2-16:1) ceramide-2' (C26)) | ceramide-2' (C26) [Golgi] + 1-phosphatidyl-1D-myo-inositol (1-16:0, 2-16:1) [Golgi membrane] → inositol-P-ceramide B' (C26) [Golgi] + diglyceride (1-16:0, 2-16:1) [Golgi membrane] | several | 2.-.-.- | KEI1 [YDR367W] and AUR1 [YKL004W] | 18296751, 9092515
IPC synthase (PI (1-16:1, 2-16:1) ceramide-2' (C26)) | ceramide-2' (C26) [Golgi] + 1-phosphatidyl-1D-myo-inositol (1-16:1, 2-16:1) [Golgi membrane] → inositol-P-ceramide B' (C26) [Golgi] + diglyceride (1-16:1, 2-16:1) [Golgi membrane] | several | 2.-.-.- | KEI1 [YDR367W] and AUR1 [YKL004W] | 18296751, 9092515
IPC synthase (PI (1-18:0, 2-16:1) ceramide-2' (C26)) | ceramide-2' (C26) [Golgi] + 1-phosphatidyl-1D-myo-inositol (1-18:0, 2-16:1) [Golgi membrane] → inositol-P-ceramide B' (C26) [Golgi] + diglyceride (1-18:0, 2-16:1) [Golgi membrane] | several | 2.-.-.- | KEI1 [YDR367W] and AUR1 [YKL004W] | 18296751, 9092515
IPC synthase (PI (1-18:1, 2-16:1) ceramide-2' (C26)) | ceramide-2' (C26) [Golgi] + 1-phosphatidyl-1D-myo-inositol (1-18:1, 2-16:1) [Golgi membrane] → inositol-P-ceramide B' (C26) [Golgi] + diglyceride (1-18:1, 2-16:1) [Golgi membrane] | several | 2.-.-.- | KEI1 [YDR367W] and AUR1 [YKL004W] | 18296751, 9092515
IPC synthase (PI (1-16:0, 2-18:1) ceramide-2' (C26)) | ceramide-2' (C26) [Golgi] + 1-phosphatidyl-1D-myo-inositol (1-16:0, 2-18:1) [Golgi membrane] → inositol-P-ceramide B' (C26) [Golgi] + diglyceride (1-16:0, 2-18:1) [Golgi membrane] | several | 2.-.-.- | KEI1 [YDR367W] and AUR1 [YKL004W] | 18296751, 9092515
IPC synthase (PI (1-16:1, 2-18:1) ceramide-2' (C26)) | ceramide-2' (C26) [Golgi] + 1-phosphatidyl-1D-myo-inositol (1-16:1, 2-18:1) [Golgi membrane] → inositol-P-ceramide B' (C26) [Golgi] + diglyceride (1-16:1, 2-18:1) [Golgi membrane] | several | 2.-.-.- | KEI1 [YDR367W] and AUR1 [YKL004W] | 18296751, 9092515
IPC synthase (PI (1-18:0, 2-18:1) ceramide-2' (C26)) | ceramide-2' (C26) [Golgi] + 1-phosphatidyl-1D-myo-inositol (1-18:0, 2-18:1) [Golgi membrane] → inositol-P-ceramide B' (C26) [Golgi] + diglyceride (1-18:0, 2-18:1) [Golgi membrane] | several | 2.-.-.- | KEI1 [YDR367W] and AUR1 [YKL004W] | 18296751, 9092515
IPC synthase (PI (1-18:1, 2-18:1) ceramide-2' (C26)) | ceramide-2' (C26) [Golgi] + 1-phosphatidyl-1D-myo-inositol (1-18:1, 2-18:1) [Golgi membrane] → inositol-P-ceramide B' (C26) [Golgi] + diglyceride (1-18:1, 2-18:1) [Golgi membrane] | several | 2.-.-.- | KEI1 [YDR367W] and AUR1 [YKL004W] | 18296751, 9092515
IPC synthase (PI (1-16:0, 2-16:1) ceramide-2 (C24)) | ceramide-2 (C24) [Golgi] + 1-phosphatidyl-1D-myo-inositol (1-16:0, 2-16:1) [Golgi membrane] → inositol-P-ceramide B (C24) [Golgi] + diglyceride (1-16:0, 2-16:1) [Golgi membrane] | several | 2.-.-.- | KEI1 [YDR367W] and AUR1 [YKL004W] | 18296751, 9092515
IPC synthase (PI (1-16:1, 2-16:1) ceramide-2 (C24)) | ceramide-2 (C24) [Golgi] + 1-phosphatidyl-1D-myo-inositol (1-16:1, 2-16:1) [Golgi membrane] → inositol-P-ceramide B (C24) [Golgi] + diglyceride (1-16:1, 2-16:1) [Golgi membrane] | several | 2.-.-.- | KEI1 [YDR367W] and AUR1 [YKL004W] | 18296751, 9092515
IPC synthase (PI (1-18:0, 2-16:1) ceramide-2 (C24)) | ceramide-2 (C24) [Golgi] + 1-phosphatidyl-1D-myo-inositol (1-18:0, 2-16:1) [Golgi membrane] → inositol-P-ceramide B (C24) [Golgi] + diglyceride (1-18:0, 2-16:1) [Golgi membrane] | several | 2.-.-.- | KEI1 [YDR367W] and AUR1 [YKL004W] | 18296751, 9092515
IPC synthase (PI (1-18:1, 2-16:1) ceramide-2 (C24)) | ceramide-2 (C24) [Golgi] + 1-phosphatidyl-1D-myo-inositol (1-18:1, 2-16:1) [Golgi membrane] → inositol-P-ceramide B (C24) [Golgi] + diglyceride (1-18:1, 2-16:1) [Golgi membrane] | several | 2.-.-.- | KEI1 [YDR367W] and AUR1 [YKL004W] | 18296751, 9092515
IPC synthase (PI (1-16:0, 2-18:1) ceramide-2 (C24)) | ceramide-2 (C24) [Golgi] + 1-phosphatidyl-1D-myo-inositol (1-16:0, 2-18:1) [Golgi membrane] → inositol-P-ceramide B (C24) [Golgi] + diglyceride (1-16:0, 2-18:1) [Golgi membrane] | several | 2.-.-.- | KEI1 [YDR367W] and AUR1 [YKL004W] | 18296751, 9092515
IPC synthase (PI (1-16:1, 2-18:1) ceramide-2 (C24)) | ceramide-2 (C24) [Golgi] + 1-phosphatidyl-1D-myo-inositol (1-16:1, 2-18:1) [Golgi membrane] → inositol-P-ceramide B (C24) [Golgi] + diglyceride (1-16:1, 2-18:1) [Golgi membrane] | several | 2.-.-.- | KEI1 [YDR367W] and AUR1 [YKL004W] | 18296751, 9092515
IPC synthase (PI (1-18:0, 2-18:1) ceramide-2 (C24)) | ceramide-2 (C24) [Golgi] + 1-phosphatidyl-1D-myo-inositol (1-18:0, 2-18:1) [Golgi membrane] → inositol-P-ceramide B (C24) [Golgi] + diglyceride (1-18:0, 2-18:1) [Golgi membrane] | several | 2.-.-.- | KEI1 [YDR367W] and AUR1 [YKL004W] | 18296751, 9092515
IPC synthase (PI (1-18:1, 2-18:1) ceramide-2 (C24)) | ceramide-2 (C24) [Golgi] + 1-phosphatidyl-1D-myo-inositol (1-18:1, 2-18:1) [Golgi membrane] → inositol-P-ceramide B (C24) [Golgi] + diglyceride (1-18:1, 2-18:1) [Golgi membrane] | several | 2.-.-.- | KEI1 [YDR367W] and AUR1 [YKL004W] | 18296751, 9092515
IPC synthase (PI (1-16:0, 2-16:1) ceramide-2 (C26)) | ceramide-2 (C26) [Golgi] + 1-phosphatidyl-1D-myo-inositol (1-16:0, 2-16:1) [Golgi membrane] → inositol-P-ceramide B (C26) [Golgi] + diglyceride (1-16:0, 2-16:1) [Golgi membrane] | several | 2.-.-.- | KEI1 [YDR367W] and AUR1 [YKL004W] | 18296751, 9092515
IPC synthase (PI (1-16:1, 2-16:1) ceramide-2 (C26)) | ceramide-2 (C26) [Golgi] + 1-phosphatidyl-1D-myo-inositol (1-16:1, 2-16:1) [Golgi membrane] → inositol-P-ceramide B (C26) [Golgi] + diglyceride (1-16:1, 2-16:1) [Golgi membrane] | several | 2.-.-.- | KEI1 [YDR367W] and AUR1 [YKL004W] | 18296751, 9092515
IPC synthase (PI (1-18:0, 2-16:1) ceramide-2 (C26)) | ceramide-2 (C26) [Golgi] + 1-phosphatidyl-1D-myo-inositol (1-18:0, 2-16:1) [Golgi membrane] → inositol-P-ceramide B (C26) [Golgi] + diglyceride (1-18:0, 2-16:1) [Golgi membrane] | several | 2.-.-.- | KEI1 [YDR367W] and AUR1 [YKL004W] | 18296751, 9092515
IPC synthase (PI (1-18:1, 2-16:1) ceramide-2 (C26)) | ceramide-2 (C26) [Golgi] + 1-phosphatidyl-1D-myo-inositol (1-18:1, 2-16:1) [Golgi membrane] → inositol-P-ceramide B (C26) [Golgi] + diglyceride (1-18:1, 2-16:1) [Golgi membrane] | several | 2.-.-.- | KEI1 [YDR367W] and AUR1 [YKL004W] | 18296751, 9092515
IPC synthase (PI (1-16:0, 2-18:1) ceramide-2 (C26)) | ceramide-2 (C26) [Golgi] + 1-phosphatidyl-1D-myo-inositol (1-16:0, 2-18:1) [Golgi membrane] → inositol-P-ceramide B (C26) [Golgi] + diglyceride (1-16:0, 2-18:1) [Golgi membrane] | several | 2.-.-.- | KEI1 [YDR367W] and AUR1 [YKL004W] | 18296751, 9092515
IPC synthase (PI (1-16:1, 2-18:1) ceramide-2 (C26)) | ceramide-2 (C26) [Golgi] + 1-phosphatidyl-1D-myo-inositol (1-16:1, 2-18:1) [Golgi membrane] → inositol-P-ceramide B (C26) [Golgi] + diglyceride (1-16:1, 2-18:1) [Golgi membrane] | several | 2.-.-.- | KEI1 [YDR367W] and AUR1 [YKL004W] | 18296751, 9092515
IPC synthase (PI (1-18:0, 2-18:1) ceramide-2 (C26)) | ceramide-2 (C26) [Golgi] + 1-phosphatidyl-1D-myo-inositol (1-18:0, 2-18:1) [Golgi membrane] → inositol-P-ceramide B (C26) [Golgi] + diglyceride (1-18:0, 2-18:1) [Golgi membrane] | several | 2.-.-.- | KEI1 [YDR367W] and AUR1 [YKL004W] | 18296751, 9092515
IPC synthase (PI (1-18:1, 2-18:1) ceramide-2 (C26)) | ceramide-2 (C26) [Golgi] + 1-phosphatidyl-1D-myo-inositol (1-18:1, 2-18:1) [Golgi membrane] → inositol-P-ceramide B (C26) [Golgi] + diglyceride (1-18:1, 2-18:1) [Golgi membrane] | several | 2.-.-.- | KEI1 [YDR367W] and AUR1 [YKL004W] | 18296751, 9092515
IPC synthase (PI (1-16:0, 2-16:1) ceramide-3 (C24)) | ceramide-3 (C24) [Golgi] + 1-phosphatidyl-1D-myo-inositol (1-16:0, 2-16:1) [Golgi membrane] → inositol-P-ceramide C (C24) [Golgi] + diglyceride (1-16:0, 2-16:1) [Golgi membrane] | several | 2.-.-.- | KEI1 [YDR367W] and AUR1 [YKL004W] | 18296751, 9092515
IPC synthase (PI (1-16:1, 2-16:1) ceramide-3 (C24)) | ceramide-3 (C24) [Golgi] + 1-phosphatidyl-1D-myo-inositol (1-16:1, 2-16:1) [Golgi membrane] → inositol-P-ceramide C (C24) [Golgi] + diglyceride (1-16:1, 2-16:1) [Golgi membrane] | several | 2.-.-.- | KEI1 [YDR367W] and AUR1 [YKL004W] | 18296751, 9092515
IPC synthase (PI (1-18:0, 2-16:1) ceramide-3 (C24)) | ceramide-3 (C24) [Golgi] + 1-phosphatidyl-1D-myo-inositol (1-18:0, 2-16:1) [Golgi membrane] → inositol-P-ceramide C (C24) [Golgi] + diglyceride (1-18:0, 2-16:1) [Golgi membrane] | several | 2.-.-.- | KEI1 [YDR367W] and AUR1 [YKL004W] | 18296751, 9092515
IPC synthase (PI (1-18:1, 2-16:1) ceramide-3 (C24)) | ceramide-3 (C24) [Golgi] + 1-phosphatidyl-1D-myo-inositol (1-18:1, 2-16:1) [Golgi membrane] → inositol-P-ceramide C (C24) [Golgi] + diglyceride (1-18:1, 2-16:1) [Golgi membrane] | several | 2.-.-.- | KEI1 [YDR367W] and AUR1 [YKL004W] | 18296751, 9092515
IPC synthase (PI (1-16:0, 2-18:1) ceramide-3 (C24)) | ceramide-3 (C24) [Golgi] + 1-phosphatidyl-1D-myo-inositol (1-16:0, 2-18:1) [Golgi membrane] → inositol-P-ceramide C (C24) [Golgi] + diglyceride (1-16:0, 2-18:1) [Golgi membrane] | several | 2.-.-.- | KEI1 [YDR367W] and AUR1 [YKL004W] | 18296751, 9092515
IPC synthase (PI (1-16:1, 2-18:1) ceramide-3 (C24)) | ceramide-3 (C24) [Golgi] + 1-phosphatidyl-1D-myo-inositol (1-16:1, 2-18:1) [Golgi membrane] → inositol-P-ceramide C (C24) [Golgi] + diglyceride (1-16:1, 2-18:1) [Golgi membrane] | several | 2.-.-.- | KEI1 [YDR367W] and AUR1 [YKL004W] | 18296751, 9092515
IPC synthase (PI (1-18:0, 2-18:1) ceramide-3 (C24)) | ceramide-3 (C24) [Golgi] + 1-phosphatidyl-1D-myo-inositol (1-18:0, 2-18:1) [Golgi membrane] → inositol-P-ceramide C (C24) [Golgi] + diglyceride (1-18:0, 2-18:1) [Golgi membrane] | several | 2.-.-.- | KEI1 [YDR367W] and AUR1 [YKL004W] | 18296751, 9092515
IPC synthase (PI (1-18:1, 2-18:1) ceramide-3 (C24)) | ceramide-3 (C24) [Golgi] + 1-phosphatidyl-1D-myo-inositol (1-18:1, 2-18:1) [Golgi membrane] → inositol-P-ceramide C (C24) [Golgi] + diglyceride (1-18:1, 2-18:1) [Golgi membrane] | several | 2.-.-.- | KEI1 [YDR367W] and AUR1 [YKL004W] | 18296751, 9092515
IPC synthase (PI (1-16:0, 2-16:1) ceramide-3 (C26)) | ceramide-3 (C26) [Golgi] + 1-phosphatidyl-1D-myo-inositol (1-16:0, 2-16:1) [Golgi membrane] → inositol-P-ceramide C (C26) [Golgi] + diglyceride (1-16:0, 2-16:1) [Golgi membrane] | several | 2.-.-.- | KEI1 [YDR367W] and AUR1 [YKL004W] | 18296751, 9092515
IPC synthase (PI (1-16:1, 2-16:1) ceramide-3 (C26)) | ceramide-3 (C26) [Golgi] + 1-phosphatidyl-1D-myo-inositol (1-16:1, 2-16:1) [Golgi membrane] → inositol-P-ceramide C (C26) [Golgi] + diglyceride (1-16:1, 2-16:1) [Golgi membrane] | several | 2.-.-.- | KEI1 [YDR367W] and AUR1 [YKL004W] | 18296751, 9092515
IPC synthase (PI (1-18:0, 2-16:1) ceramide-3 (C26)) | ceramide-3 (C26) [Golgi] + 1-phosphatidyl-1D-myo-inositol (1-18:0, 2-16:1) [Golgi membrane] → inositol-P-ceramide C (C26) [Golgi] + diglyceride (1-18:0, 2-16:1) [Golgi membrane] | several | 2.-.-.- | KEI1 [YDR367W] and AUR1 [YKL004W] | 18296751, 9092515
IPC synthase (PI (1-18:1, 2-16:1) ceramide-3 (C26)) | ceramide-3 (C26) [Golgi] + 1-phosphatidyl-1D-myo-inositol (1-18:1, 2-16:1) [Golgi membrane] → inositol-P-ceramide C (C26) [Golgi] + diglyceride (1-18:1, 2-16:1) [Golgi membrane] | several | 2.-.-.- | KEI1 [YDR367W] and AUR1 [YKL004W] | 18296751, 9092515
IPC synthase (PI (1-16:0, 2-18:1) ceramide-3 (C26)) | ceramide-3 (C26) [Golgi] + 1-phosphatidyl-1D-myo-inositol (1-16:0, 2-18:1) [Golgi membrane] → inositol-P-ceramide C (C26) [Golgi] + diglyceride (1-16:0, 2-18:1) [Golgi membrane] | several | 2.-.-.- | KEI1 [YDR367W] and AUR1 [YKL004W] | 18296751, 9092515
IPC synthase (PI (1-16:1, 2-18:1) ceramide-3 (C26)) | ceramide-3 (C26) [Golgi] + 1-phosphatidyl-1D-myo-inositol (1-16:1, 2-18:1) [Golgi membrane] → inositol-P-ceramide C (C26) [Golgi] + diglyceride (1-16:1, 2-18:1) [Golgi membrane] | several | 2.-.-.- | KEI1 [YDR367W] and AUR1 [YKL004W] | 18296751, 9092515
IPC synthase (PI (1-18:0, 2-18:1) ceramide-3 (C26)) | ceramide-3 (C26) [Golgi] + 1-phosphatidyl-1D-myo-inositol (1-18:0, 2-18:1) [Golgi membrane] → inositol-P-ceramide C (C26) [Golgi] + diglyceride (1-18:0, 2-18:1) [Golgi membrane] | several | 2.-.-.- | KEI1 [YDR367W] and AUR1 [YKL004W] | 18296751, 9092515
IPC synthase (PI (1-18:1, 2-18:1) ceramide-3 (C26)) | ceramide-3 (C26) [Golgi] + 1-phosphatidyl-1D-myo-inositol (1-18:1, 2-18:1) [Golgi membrane] → inositol-P-ceramide C (C26) [Golgi] + diglyceride (1-18:1, 2-18:1) [Golgi membrane] | several | 2.-.-.- | KEI1 [YDR367W] and AUR1 [YKL004W] | 18296751, 9092515
IPC synthase (PI (1-16:0, 2-16:1) ceramide-4 (C24)) | ceramide-4 (C24) [Golgi] + 1-phosphatidyl-1D-myo-inositol (1-16:0, 2-16:1) [Golgi membrane] → inositol-P-ceramide D (C24) [Golgi] + diglyceride (1-16:0, 2-16:1) [Golgi membrane] | several | 2.-.-.- | KEI1 [YDR367W] and AUR1 [YKL004W] | 18296751, 9092515
IPC synthase (PI (1-16:1, 2-16:1) ceramide-4 (C24)) | ceramide-4 (C24) [Golgi] + 1-phosphatidyl-1D-myo-inositol (1-16:1, 2-16:1) [Golgi membrane] → inositol-P-ceramide D (C24) [Golgi] + diglyceride (1-16:1, 2-16:1) [Golgi membrane] | several | 2.-.-.- | KEI1 [YDR367W] and AUR1 [YKL004W] | 18296751, 9092515
IPC synthase (PI (1-18:0, 2-16:1) ceramide-4 (C24)) | ceramide-4 (C24) [Golgi] + 1-phosphatidyl-1D-myo-inositol (1-18:0, 2-16:1) [Golgi membrane] → inositol-P-ceramide D (C24) [Golgi] + diglyceride (1-18:0, 2-16:1) [Golgi membrane] | several | 2.-.-.- | KEI1 [YDR367W] and AUR1 [YKL004W] | 18296751, 9092515
IPC synthase (PI (1-18:1, 2-16:1) ceramide-4 (C24)) | ceramide-4 (C24) [Golgi] + 1-phosphatidyl-1D-myo-inositol (1-18:1, 2-16:1) [Golgi membrane] → inositol-P-ceramide D (C24) [Golgi] + diglyceride (1-18:1, 2-16:1) [Golgi membrane] | several | 2.-.-.- | KEI1 [YDR367W] and AUR1 [YKL004W] | 18296751, 9092515
IPC synthase (PI (1-16:0, 2-18:1) ceramide-4 (C24)) | ceramide-4 (C24) [Golgi] + 1-phosphatidyl-1D-myo-inositol (1-16:0, 2-18:1) [Golgi membrane] → inositol-P-ceramide D (C24) [Golgi] + diglyceride (1-16:0, 2-18:1) [Golgi membrane] | several | 2.-.-.- | KEI1 [YDR367W] and AUR1 [YKL004W] | 18296751, 9092515
IPC synthase (PI (1-16:1, 2-18:1) ceramide-4 (C24)) | ceramide-4 (C24) [Golgi] + 1-phosphatidyl-1D-myo-inositol (1-16:1, 2-18:1) [Golgi membrane] → inositol-P-ceramide D (C24) [Golgi] + diglyceride (1-16:1, 2-18:1) [Golgi membrane] | several | 2.-.-.- | KEI1 [YDR367W] and AUR1 [YKL004W] | 18296751, 9092515
IPC synthase (PI (1-18:0, 2-18:1) ceramide-4 (C24)) | ceramide-4 (C24) [Golgi] + 1-phosphatidyl-1D-myo-inositol (1-18:0, 2-18:1) [Golgi membrane] → inositol-P-ceramide D (C24) [Golgi] + diglyceride (1-18:0, 2-18:1) [Golgi membrane] | several | 2.-.-.- | KEI1 [YDR367W] and AUR1 [YKL004W] | 18296751, 9092515
IPC synthase (PI (1-18:1, 2-18:1) ceramide-4 (C24)) | ceramide-4 (C24) [Golgi] + 1-phosphatidyl-1D-myo-inositol (1-18:1, 2-18:1) [Golgi membrane] → inositol-P-ceramide D (C24) [Golgi] + diglyceride (1-18:1, 2-18:1) [Golgi membrane] | several | 2.-.-.- | KEI1 [YDR367W] and AUR1 [YKL004W] | 18296751, 9092515
IPC synthase (PI (1-16:0, 2-16:1) ceramide-4 (C26)) | ceramide-4 (C26) [Golgi] + 1-phosphatidyl-1D-myo-inositol (1-16:0, 2-16:1) [Golgi membrane] → inositol-P-ceramide D (C26) [Golgi] + diglyceride (1-16:0, 2-16:1) [Golgi membrane] | several | 2.-.-.- | KEI1 [YDR367W] and AUR1 [YKL004W] | 18296751, 9092515
IPC synthase (PI (1-16:1, 2-16:1) ceramide-4 (C26)) | ceramide-4 (C26) [Golgi] + 1-phosphatidyl-1D-myo-inositol (1-16:1, 2-16:1) [Golgi membrane] → inositol-P-ceramide D (C26) [Golgi] + diglyceride (1-16:1, 2-16:1) [Golgi membrane] | several | 2.-.-.- | KEI1 [YDR367W] and AUR1 [YKL004W] | 18296751, 9092515
IPC synthase (PI (1-18:0, 2-16:1) ceramide-4 (C26)) | ceramide-4 (C26) [Golgi] + 1-phosphatidyl-1D-myo-inositol (1-18:0, 2-16:1) [Golgi membrane] → inositol-P-ceramide D (C26) [Golgi] + diglyceride (1-18:0, 2-16:1) [Golgi membrane] | several | 2.-.-.- | KEI1 [YDR367W] and AUR1 [YKL004W] | 18296751, 9092515
IPC synthase (PI (1-18:1, 2-16:1) ceramide-4 (C26)) | ceramide-4 (C26) [Golgi] + 1-phosphatidyl-1D-myo-inositol (1-18:1, 2-16:1) [Golgi membrane] → inositol-P-ceramide D (C26) [Golgi] + diglyceride (1-18:1, 2-16:1) [Golgi membrane] | several | 2.-.-.- | KEI1 [YDR367W] and AUR1 [YKL004W] | 18296751, 9092515
IPC synthase (PI (1-16:0, 2-18:1) ceramide-4 (C26)) | ceramide-4 (C26) [Golgi] + 1-phosphatidyl-1D-myo-inositol (1-16:0, 2-18:1) [Golgi membrane] → inositol-P-ceramide D (C26) [Golgi] + diglyceride (1-16:0, 2-18:1) [Golgi membrane] | several | 2.-.-.- | KEI1 [YDR367W] and AUR1 [YKL004W] | 18296751, 9092515
IPC synthase (PI (1-16:1, 2-18:1) ceramide-4 (C26)) | ceramide-4 (C26) [Golgi] + 1-phosphatidyl-1D-myo-inositol (1-16:1, 2-18:1) [Golgi membrane] → inositol-P-ceramide D (C26) [Golgi] + diglyceride (1-16:1, 2-18:1) [Golgi membrane] | several | 2.-.-.- | KEI1 [YDR367W] and AUR1 [YKL004W] | 18296751, 9092515
IPC synthase (PI (1-18:0, 2-18:1) ceramide-4 (C26)) | ceramide-4 (C26) [Golgi] + 1-phosphatidyl-1D-myo-inositol (1-18:0, 2-18:1) [Golgi membrane] → inositol-P-ceramide D (C26) [Golgi] + diglyceride (1-18:0, 2-18:1) [Golgi membrane] | several | 2.-.-.- | KEI1 [YDR367W] and AUR1 [YKL004W] | 18296751, 9092515
IPC synthase (PI (1-18:1, 2-18:1) ceramide-4 (C26)) | ceramide-4 (C26) [Golgi] + 1-phosphatidyl-1D-myo-inositol (1-18:1, 2-18:1) [Golgi membrane] → inositol-P-ceramide D (C26) [Golgi] + diglyceride (1-18:1, 2-18:1) [Golgi membrane] | several | 2.-.-.- | KEI1 [YDR367W] and AUR1 [YKL004W] | 18296751, 9092515